One subsystem of KBase model GCF_000299095.1, a genome-scale metabolic model of alpha proteobacterium HIMB5: 8 reactions and 5 genes.
The model file names no subsystems; reactions are grouped by the subsystem or pathway that their identifiers have in BiGG, VMH, KEGG or MetaCyc, so a group may be only a fragment of its pathway.

- NADP + 5-Methyltetrahydrofolate <=> NADPH + H+ + 5-10-Methylenetetrahydrofolate in the cytosol. 5-methyltetrahydrofolate:NADP+ oxidoreductase (EC 1.5.1.20), encoded by HIMB5_RS04460.
- NADP + 5-10-Methylenetetrahydrofolate <=> NADPH + 5-10-Methenyltetrahydrofolate in the cytosol. 5,10-methylenetetrahydrofolate:NADP+ oxidoreductase (EC 1.5.1.5), encoded by HIMB5_RS06900.
- H2O + 5-10-Methenyltetrahydrofolate <=> H+ + 10-Formyltetrahydrofolate in the cytosol. 5,10-Methenyltetrahydrofolate 5-hydrolase(decyclizing) (EC 3.5.4.9), encoded by HIMB5_RS04540 or HIMB5_RS06900.
- ATP + Formate + Tetrahydrofolate <=> ADP + Phosphate + 10-Formyltetrahydrofolate in the cytosol. Formate:tetrahydrofolate ligase (ADP-forming) (EC 6.3.4.3), encoded by HIMB5_RS04540.
- NAD + 5-Methyltetrahydrofolate <=> NADH + H+ + 5-10-Methylenetetrahydrofolate in the cytosol. 5-methyltetrahydrofolate:NAD+ oxidoreductase (EC 1.5.1.20), encoded by HIMB5_RS04460.
- ATP + 5-Formyltetrahydrofolate => ADP + Phosphate + 5-10-Methenyltetrahydrofolate in the cytosol. 5-Formyltetrahydrofolate cyclo-ligase (ADP-forming) (EC 6.3.3.2), encoded by HIMB5_RS05245.
- NADP + Tetrahydrofolate <=> NADPH + H+ + Dihydrofolate in the cytosol. 5,6,7,8-Tetrahydrofolate:NADP+ oxidoreductase (EC 1.5.1.3), encoded by HIMB5_RS00845.
- NADP + Dihydrofolate <=> NADPH + H+ + Folate in the cytosol. Dihydrofolate:NADP+ oxidoreductase (EC 1.5.1.3), encoded by HIMB5_RS00845.

Genes: HIMB5_RS04460, HIMB5_RS06900, HIMB5_RS04540, HIMB5_RS05245, HIMB5_RS00845

Subsystem: One carbon pool by folate